A KEGG organism pathway
Organism: Macaca thibetana thibetana (Pere David's macaque) (Eukaryotes > Animals > Mammals > Primates) (part 15 of 15)
Projected from a reference pathway through KEGG orthologs, so not all of it need apply to this organism.

Further reactions:
- (S)-2-Aminobutanoate <=> gamma-L-Glutamyl-L-2-aminobutyrate. ATP + L-Glutamate + (S)-2-Aminobutanoate <=> ADP + Orthophosphate + gamma-L-Glutamyl-L-2-aminobutyrate (R10993, EC 6.3.2.2). Catalysed by glutamate---cysteine ligase catalytic subunit: GCLC; glutamate---cysteine ligase regulatory subunit: GCLM.
- gamma-L-Glutamyl-L-2-aminobutyrate <=> Ophthalmate. ATP + gamma-L-Glutamyl-L-2-aminobutyrate + Glycine <=> ADP + Orthophosphate + Ophthalmate (R10994, EC 6.3.2.3). Catalysed by glutathione synthase: GSS.
- Isomaltose <=> D-Glucose. Isomaltose + H2O <=> alpha-D-Glucose + D-Glucose (R01718, EC 3.2.1.10). Catalysed by sucrase-isomaltase: SI.
- 1-Phosphatidyl-1D-myo-inositol 3,5-bisphosphate <=> 1-Phosphatidyl-1D-myo-inositol 3-phosphate. 1-Phosphatidyl-1D-myo-inositol 3,5-bisphosphate + H2O <=> 1-Phosphatidyl-1D-myo-inositol 3-phosphate + Orthophosphate (R12124, EC 3.1.3.-). Catalysed by phosphatidylinositol 3,5-bisphosphate 5-phosphatase: FIG4 (126952361).
- Polyprenol <=> Dolichol. Dolichol + NADP+ <=> Polyprenol + NADPH + H+ (R12299, EC 1.3.1.94). Catalysed by 3-oxo-5-alpha-steroid 4-dehydrogenase 3 / polyprenol reductase: SRD5A3.
- Dolichol <=> Dolichyl phosphate. CTP + Dolichol <=> CDP + Dolichyl phosphate (R01018, EC 2.7.1.108). Catalysed by dolichol kinase: DOLK (126936967).
- Dolichol <=> Dolichal. Dolichol + NADP+ <=> Dolichal + NADPH + H+ (R13403, EC 1.1.1.441). Catalysed by polyprenol dehydrogenase [NAD(P)H]: 126946842, DHRSX (126947116).
- Dolichal <=> ditrans,polycis-Polyprenal. Dolichal + NADP+ <=> ditrans,polycis-Polyprenal + NADPH + H+ (R13444, EC 1.3.1.94). Catalysed by 3-oxo-5-alpha-steroid 4-dehydrogenase 3 / polyprenol reductase: SRD5A3.
- C22972 <=> C22966 + Hexadecanoic acid. C22972 + H2O <=> C22966 + Hexadecanoic acid (R12687, EC 3.-.-.-). Catalysed by GPI inositol-deacylase: PGAP1.
- C22966 <=> C22967. C22966 + H2O <=> C22967 + Unsaturated fatty acid (R13395, EC 3.1.1.-). Catalysed by post-GPI attachment to proteins factor 3: PGAP3.
- Daidzin <=> Daidzein. Daidzin + H2O <=> Daidzein + beta-D-Glucose (R13051, EC 3.2.1.21). Catalysed by beta-glucosidase: 126954991.
- Sialyl-3-paragloboside <=> IV4GalNAcb-SPG ganglioside. Sialyl-3-paragloboside + UDP-N-acetyl-D-galactosamine <=> IV4GalNAcb-SPG ganglioside + UDP (R13169, EC 2.4.1.165). Catalysed by beta-1,4-N-acetylgalactosaminyltransferase 2: B4GALNT2 (126939898).
- Globo-H <=> Globo-A. Globo-H + UDP-N-acetyl-D-galactosamine <=> Globo-A + UDP (R13171, EC 2.4.1.40). Catalysed by histo-blood group ABO system transferase: ABO.
- Globo-H <=> Globo-B. Globo-H + UDP-D-galactose <=> Globo-B + UDP (R13172, EC 2.4.1.37). Catalysed by histo-blood group ABO system transferase: ABO.
- Type II A antigen <=> III3,IV2Fuca,IV3GalNAca-nLc4-Cer. Type II A antigen + GDP-L-fucose <=> III3,IV2Fuca,IV3GalNAca-nLc4-Cer + GDP (R13173, EC 2.4.1.65). Catalysed by galactoside 3(4)-fucosyltransferase 3: 126942687, 126942688, 126942689.
- 5alpha-Pregnane-3,20-dione <=> 5alpha-Pregnan-17alpha-ol-3,20-dione. 5alpha-Pregnane-3,20-dione + [Reduced NADPH---hemoprotein reductase] + Oxygen <=> 5alpha-Pregnan-17alpha-ol-3,20-dione + [Oxidized NADPH---hemoprotein reductase] + H2O (R13212, EC 1.14.14.19). Catalysed by steroid 17alpha-monooxygenase / 17alpha-hydroxyprogesterone deacetylase: 126962752.
- (GlcN)1 (Man)3 (EtN)2 (P)2 (protein)1 (Ino-P)1 <=> (GalNAc)1 (GlcN)1 (Man)3 (EtN)2 (P)2 (protein)1 (Ino-P)1. UDP-N-acetyl-D-galactosamine + G13046 <=> UDP + G13350 (R13390). Catalysed by post-GPI attachment to proteins factor 4: PGAP4 (126937777).
- (GalNAc)1 (GlcN)1 (Man)3 (EtN)2 (P)2 (protein)1 (Ino-P)1 <=> (Gal)1 (GalNAc)1 (GlcN)1 (Man)3 (EtN)2 (P)2 (protein)1 (Ino-P)1. UDP-D-galactose + G13350 <=> UDP + G13351 (R13391, EC 2.4.1.62). Catalysed by ganglioside galactosyltransferase: B3GALT4.
- Polyprenol <=> ditrans,polycis-Polyprenal. Polyprenol + NAD+ <=> ditrans,polycis-Polyprenal + NADH + H+ (R13402, EC 1.1.1.441). Catalysed by polyprenol dehydrogenase [NAD(P)H]: 126946842, DHRSX.
- 21-Deoxycortisol <=> 11beta-Hydroxyandrost-4-ene-3,17-dione. 21-Deoxycortisol + [Reduced NADPH---hemoprotein reductase] + Oxygen <=> 11beta-Hydroxyandrost-4-ene-3,17-dione + Acetate + [Oxidized NADPH---hemoprotein reductase] + H2O (R13460, EC 1.14.14.32). Catalysed by steroid 17alpha-monooxygenase / 17alpha-hydroxyprogesterone deacetylase: 126962752.
- Acyl-[acyl-carrier protein] + Malonyl-[acyl-carrier protein] <=> 3-Oxoacyl-[acyl-carrier protein] + CO2 + Acyl-carrier protein (R02768, EC 2.3.1.179). Catalysed by 3-oxoacyl-[acyl-carrier-protein] synthase II: OXSM.

Other genes on the map:
- 126930673: ubiquinol-cytochrome c reductase iron-sulfur subunit [K00411; EC 7.1.1.8]
- 126943623: ubiquinol-cytochrome c reductase iron-sulfur subunit [K00411; EC 7.1.1.8]
- 126960981: ubiquinol-cytochrome c reductase cytochrome c1 subunit [K00413]
- 126948676: cytochrome b-c1 complex subunit 1, mitochondrial [K00414]
- 126944495: cytochrome b-c1 complex subunit 2, mitochondrial [K00415]
- 126934429: ubiquinol-cytochrome c reductase subunit 6 [K00416]
- 126937178: ubiquinol-cytochrome c reductase subunit 6 [K00416]
- 126954785: ubiquinol-cytochrome c reductase subunit 6 [K00416]
- 126961549: ubiquinol-cytochrome c reductase subunit 6 [K00416]
- 126960839: ubiquinol-cytochrome c reductase subunit 7 [K00417]
- 126954793: ubiquinol-cytochrome c reductase subunit 8 [K00418]
- 126956035: ubiquinol-cytochrome c reductase subunit 8 [K00418]
- 126963991: ubiquinol-cytochrome c reductase subunit 9 [K00419]
- 126942883: ubiquinol-cytochrome c reductase subunit 10 [K00420]
- 126950829: stearoyl-CoA desaturase (Delta-9 desaturase) [K00507; EC 1.14.19.1]
- SCD5 (126954563): stearoyl-CoA desaturase (Delta-9 desaturase) [K00507; EC 1.14.19.1]
- SCD (126963075): stearoyl-CoA desaturase (Delta-9 desaturase) [K00507; EC 1.14.19.1]
- B3GAT1 (126934972): galactosylgalactosylxylosylprotein 3-beta-glucuronosyltransferase 1 [K00735; EC 2.4.1.135]
- ST6GAL2 (126933913): beta-galactoside alpha-2,6-sialyltransferase (sialyltransferase 2) [K00779; EC 2.4.3.1]
- ATP4A (126941882): H+/K+-exchanging ATPase subunit alpha [K01542; EC 7.2.2.19]
- ATP4B (126940838): H+/K+-exchanging ATPase subunit beta [K01543; EC 7.2.2.19]
- ATP12A (126940867): non-gastric H+/K+-exchanging ATPase [K01544; EC 7.2.2.19]
- GLCE (126958145): heparosan-N-sulfate-glucuronate 5-epimerase [K01793; EC 5.1.3.17]
- ATP5PB (126930054): ATP synthase F(0) complex subunit B1, mitochondrial [K02127]
- 126951623: LOW QUALITY PROTEIN: ATP synthase F(0) complex subunit B1, mitochondrial-like [K02127]
- 126955326: ATP synthase F(0) complex subunit B1, mitochondrial [K02127]
- 126930915: ATP synthase F(0) complex subunit C1, mitochondrial-like [K02128]
- ATP5MC2 (126931179): ATP synthase F(0) complex subunit C2, mitochondrial isoform X1 [K02128]
- ATP5MC3 (126932708): ATP synthase F(0) complex subunit C3, mitochondrial [K02128]
- ATP5MC1 (126939892): ATP synthase F(0) complex subunit C1, mitochondrial [K02128]
- 126940287: ATP synthase F(0) complex subunit C1, mitochondrial-like [K02128]
- 126942840: ATP synthase F(0) complex subunit C1, mitochondrial-like [K02128]
- 126949063: ATP synthase F(0) complex subunit C2, mitochondrial-like [K02128]
- 126954576: ATP synthase F(0) complex subunit C1, mitochondrial-like [K02128]
- 126959053: ATP synthase F(0) complex subunit C3, mitochondrial-like [K02128]
- 126963773: ATP synthase F(0) complex subunit C3, mitochondrial [K02128]
- 126964152: ATP synthase F(0) complex subunit C3, mitochondrial-like [K02128]
- ATP5ME (126954838): F-type H+-transporting ATPase subunit e [K02129]
- 126963668: ATP synthase subunit f, mitochondrial-like [K02130]
- ATP5PF (126950759): ATP synthase-coupling factor 6, mitochondrial [K02131]
- ATP5F1A (126941410): ATP synthase subunit alpha, mitochondrial [K02132]
- ATP5F1B (126930379): ATP synthase subunit beta, mitochondrial isoform X1 [K02133; EC 7.1.2.2]
- ATP5F1D (126942994): ATP synthase subunit delta, mitochondrial isoform X1 [K02134]
- ATP5F1E (126929356): ATP synthase subunit epsilon, mitochondrial [K02135]
- ATP5F1C (126962920): ATP synthase subunit gamma, mitochondrial isoform X1 [K02136]
- 126933171: ATP synthase subunit O, mitochondrial-like [K02137]
- ATP5PO (126950727): ATP synthase subunit O, mitochondrial [K02137]
- 126934985: ATP synthase subunit d, mitochondrial-like [K02138]
- ATP5PD (126939263): ATP synthase subunit d, mitochondrial isoform X1 [K02138]
- 126954618: ATP synthase subunit d, mitochondrial-like [K02138]
- ATP6V1H (126961417): V-type H+-transporting ATPase subunit H [K02144]
- ATP6V1A (126947782): V-type H+-transporting ATPase subunit A [K02145; EC 7.1.2.2]
- 126955010: V-type H+-transporting ATPase subunit A [K02145; EC 7.1.2.2]
- ATP6V0D1 (126944029): V-type H+-transporting ATPase subunit d [K02146]
- ATP6V0D2 (126961171): V-type H+-transporting ATPase subunit d [K02146]
- ATP6V1B1 (126934029): V-type H+-transporting ATPase subunit B [K02147]
- ATP6V1B2 (126961447): V-type H+-transporting ATPase subunit B [K02147]
- ATP6V1C2 (126933787): V-type H+-transporting ATPase subunit C [K02148]
- ATP6V1C1 (126960887): V-type H+-transporting ATPase subunit C [K02148]
- ATP6V1D (126958659): V-type H+-transporting ATPase subunit D [K02149]
- ATP6V1E1 (126929711): V-type H+-transporting ATPase subunit E [K02150]
- ATP6V1E2 (126933977): V-type H+-transporting ATPase subunit E [K02150]
- 126935228: V-type H+-transporting ATPase subunit E [K02150]
- 126930200: V-type H+-transporting ATPase subunit F [K02151]
- ATP6V1F (126951162): V-type H+-transporting ATPase subunit F [K02151]
- 126929766: V-type H+-transporting ATPase subunit G [K02152]
- ATP6V1G1 (126937541): V-type H+-transporting ATPase subunit G [K02152]
- ATP6V1G3 (126939740): V-type H+-transporting ATPase subunit G [K02152]
- 126952322: V-type H+-transporting ATPase subunit G [K02152]
- ATP6V1G2 (126953173): V-type H+-transporting ATPase subunit G [K02152]
- 126958612: V-type H+-transporting ATPase subunit G [K02152]
- 126958613: V-type H+-transporting ATPase subunit G [K02152]
- 126947683: V-type H+-transporting ATPase subunit e [K02153]
- 126948546: V-type H+-transporting ATPase subunit e [K02153]
- ATP6V0E2 (126951639): V-type H+-transporting ATPase subunit e [K02153]
- ATP6V0E1 (126956386): V-type H+-transporting ATPase subunit e [K02153]
- ATP6V0A2 (126930608): V-type H+-transporting ATPase subunit a [K02154]
- TCIRG1 (126935338): V-type H+-transporting ATPase subunit a [K02154]
- ATP6V0A1 (126938425): V-type H+-transporting ATPase subunit a [K02154]
- ATP6V0A4 (126951135): V-type H+-transporting ATPase subunit a [K02154]
- ATP6V0C (126944767): V-type H+-transporting ATPase 16kDa proteolipid subunit [K02155]
- 126952430: V-type H+-transporting ATPase 16kDa proteolipid subunit [K02155]
- 126939410: cytochrome c oxidase assembly protein COX11, mitochondrial isoform X1 [K02258]
- 126949250: cytochrome c oxidase copper chaperone [K02260]
- 126934981: cytochrome c oxidase subunit 4 [K02263]
- 126944333: cytochrome c oxidase subunit 4 [K02263]
- 126964308: cytochrome c oxidase subunit 4 [K02263]
- 126959142: cytochrome c oxidase subunit 5a [K02264]
- 126960028: cytochrome c oxidase subunit 5a [K02264]
- 126934339: cytochrome c oxidase subunit 5b [K02265]
- 126936073: cytochrome c oxidase subunit 5b [K02265]
- 126956094: cytochrome c oxidase subunit 5b [K02265]
- 126944266: cytochrome c oxidase subunit 6a [K02266]
- 126946802: cytochrome c oxidase subunit 6a [K02266]
- 126939820: cytochrome c oxidase subunit 6b [K02267]
- 126941943: cytochrome c oxidase subunit 6b [K02267]
- 126943264: cytochrome c oxidase subunit 6b [K02267]
- 126954498: cytochrome c oxidase subunit 6c [K02268]
- 126961151: cytochrome c oxidase subunit 6c [K02268]
- COX7A2L (126934205): cytochrome c oxidase subunit 7a [K02270]
- 126942121: cytochrome c oxidase subunit 7a [K02270]
- 126946168: cytochrome c oxidase subunit 7a [K02270]
- 126946829: cytochrome c oxidase subunit 7a [K02270]
- 126951565: cytochrome c oxidase subunit 7a [K02270]
- 126952142: cytochrome c oxidase subunit 7a [K02270]
- 126942189: cytochrome c oxidase subunit 7b [K02271]
- 126946324: cytochrome c oxidase subunit 7b [K02271]
- 126955253: cytochrome c oxidase subunit 7b [K02271]
- 126930116: cytochrome c oxidase subunit 7c [K02272]
- 126933618: cytochrome c oxidase subunit 7c [K02272]
- 126938620: cytochrome c oxidase subunit 7c [K02272]
- 126943807: cytochrome c oxidase subunit 7c [K02272]
- 126946671: cytochrome c oxidase subunit 7c [K02272]
- 126952688: cytochrome c oxidase subunit 7c [K02272]
- 126956722: cytochrome c oxidase subunit 7c [K02272]
- 126957169: cytochrome c oxidase subunit 7c [K02272]
- 126957397: cytochrome c oxidase subunit 7c [K02272]
- 126958011: cytochrome c oxidase subunit 7c [K02272]
- 126958869: cytochrome c oxidase subunit 7c [K02272]
- 126960733: cytochrome c oxidase subunit 7c [K02272]
- 126935615: cytochrome c oxidase subunit 8 [K02273]
- 126959711: cytochrome c oxidase subunit 8 [K02273]
- FUOM (126963311): L-fucose mutarotase [K02431; EC 5.1.3.29]
- GNPDA2 (126955250): glucosamine-6-phosphate deaminase [K02564; EC 3.5.99.6]
- GNPDA1 (126957255): glucosamine-6-phosphate deaminase [K02564; EC 3.5.99.6]
- NDST1 (126956587): heparan sulfate N-deacetylase/N-sulfotransferase NDST1 [K02576; EC 3.5.1.-, 2.8.2.8]
- NDST2 (126962422): heparan sulfate N-deacetylase/N-sulfotransferase NDST2 [K02577; EC 3.5.1.-, 2.8.2.8]
- NDST3 (126955594): heparan sulfate N-deacetylase/N-sulfotransferase NDST3 [K02578; EC 3.5.1.-, 2.8.2.8]
- 126954345: heparan sulfate N-deacetylase/N-sulfotransferase NDST4 [K02579; EC 3.5.1.-, 2.8.2.8]
- SLC33A1 (126947520): acetyl-coenzyme A transporter 1 isoform X1 [K03372; EC 2.3.1.-]
- ATP6V0B (126960748): V-type H+-transporting ATPase 21kDa proteolipid subunit [K03661]
- ATP6AP1 (126945464): V-type proton ATPase subunit S1 [K03662]
- ST3GAL6 (126949303): N-acetyllactosaminide alpha-2,3-sialyltransferase (sialyltransferase 10) [K03792; EC 2.4.3.6]
- NDUFS4 (126956863): NADH dehydrogenase (ubiquinone) Fe-S protein 4 [K03937]
- 126938277: NADH dehydrogenase (ubiquinone) Fe-S protein 5 [K03938]
- NDUFS5 (126960994): NADH dehydrogenase (ubiquinone) Fe-S protein 5 [K03938]
- 126961122: NADH dehydrogenase (ubiquinone) Fe-S protein 5 [K03938]
- 126963401: NADH dehydrogenase (ubiquinone) Fe-S protein 5 [K03938]
- NDUFS6 (126957428): NADH dehydrogenase (ubiquinone) Fe-S protein 6 [K03939]
- NDUFV3 (126950655): NADH dehydrogenase (ubiquinone) flavoprotein 3 [K03944]
- 126932207: NADH dehydrogenase (ubiquinone) 1 alpha subcomplex subunit 1 [K03945]
- 126941467: NADH dehydrogenase (ubiquinone) 1 alpha subcomplex subunit 1 [K03945]
- NDUFA1 (126946139): NADH dehydrogenase (ubiquinone) 1 alpha subcomplex subunit 1 [K03945]
- 126950258: NADH dehydrogenase (ubiquinone) 1 alpha subcomplex subunit 2 [K03946]
- NDUFA2 (126957346): NADH dehydrogenase (ubiquinone) 1 alpha subcomplex subunit 2 [K03946]
- 126942379: NADH dehydrogenase (ubiquinone) 1 alpha subcomplex subunit 3 [K03947]
- 126942872: NADH dehydrogenase (ubiquinone) 1 alpha subcomplex subunit 3 [K03947]
- NDUFA3 (126943346): NADH dehydrogenase (ubiquinone) 1 alpha subcomplex subunit 3 [K03947]
- 126944267: NADH dehydrogenase (ubiquinone) 1 alpha subcomplex subunit 3 [K03947]
- 126956821: NADH dehydrogenase (ubiquinone) 1 alpha subcomplex subunit 3 [K03947]
- COXFA4L2 (126930414): NADH dehydrogenase (ubiquinone) 1 alpha subcomplex subunit 4 [K03948]
- 126945886: NADH dehydrogenase (ubiquinone) 1 alpha subcomplex subunit 4 [K03948]
- COXFA4 (126949986): NADH dehydrogenase (ubiquinone) 1 alpha subcomplex subunit 4 [K03948]
- 126956036: NADH dehydrogenase (ubiquinone) 1 alpha subcomplex subunit 4 [K03948]
- 126958389: NADH dehydrogenase (ubiquinone) 1 alpha subcomplex subunit 4 [K03948]
- 126960684: NADH dehydrogenase (ubiquinone) 1 alpha subcomplex subunit 4 [K03948]
- 126962403: NADH dehydrogenase (ubiquinone) 1 alpha subcomplex subunit 4 [K03948]
- 126963966: NADH dehydrogenase (ubiquinone) 1 alpha subcomplex subunit 4 [K03948]
- 126938104: NADH dehydrogenase (ubiquinone) 1 alpha subcomplex subunit 5 [K03949]
- 126949375: NADH dehydrogenase (ubiquinone) 1 alpha subcomplex subunit 5 [K03949]
- NDUFA5 (126949807): NADH dehydrogenase (ubiquinone) 1 alpha subcomplex subunit 5 [K03949]
- 126953759: NADH dehydrogenase (ubiquinone) 1 alpha subcomplex subunit 5 [K03949]
- 126960621: NADH dehydrogenase (ubiquinone) 1 alpha subcomplex subunit 5 [K03949]
- NDUFA6 (126963639): NADH dehydrogenase (ubiquinone) 1 alpha subcomplex subunit 6 [K03950]
- NDUFA7 (126942854): NADH dehydrogenase (ubiquinone) 1 alpha subcomplex subunit 7 [K03951]
- NDUFA8 (126937961): NADH dehydrogenase (ubiquinone) 1 alpha subcomplex subunit 8 [K03952]
- NDUFA9 (126931739): NADH dehydrogenase (ubiquinone) 1 alpha subcomplex subunit 9 [K03953]
- NDUFA10 (126932556): NADH dehydrogenase (ubiquinone) 1 alpha subcomplex subunit 10 [K03954]
- 126937587: NADH dehydrogenase (ubiquinone) 1 alpha/beta subcomplex 1, acyl-carrier protein [K03955]
- NDUFAB1 (126944402): NADH dehydrogenase (ubiquinone) 1 alpha/beta subcomplex 1, acyl-carrier protein [K03955]
- 126951198: NADH dehydrogenase (ubiquinone) 1 alpha/beta subcomplex 1, acyl-carrier protein [K03955]
- 126932729: NADH dehydrogenase (ubiquinone) 1 alpha subcomplex subunit 11 [K03956]
- NDUFA11 (126942837): NADH dehydrogenase (ubiquinone) 1 alpha subcomplex subunit 11 [K03956]
- 126948765: NADH dehydrogenase (ubiquinone) 1 beta subcomplex subunit 1 [K03957]
- NDUFB1 (126959705): NADH dehydrogenase (ubiquinone) 1 beta subcomplex subunit 1 [K03957]
- NDUFB2 (126949662): NADH dehydrogenase (ubiquinone) 1 beta subcomplex subunit 2 [K03958]
- NDUFB3 (126932125): NADH dehydrogenase (ubiquinone) 1 beta subcomplex subunit 3 [K03959]
- 126934097: NADH dehydrogenase (ubiquinone) 1 beta subcomplex subunit 3 [K03959]
- 126934260: NADH dehydrogenase (ubiquinone) 1 beta subcomplex subunit 3 [K03959]
- 126958757: NADH dehydrogenase (ubiquinone) 1 beta subcomplex subunit 3 [K03959]
- 126935141: NADH dehydrogenase (ubiquinone) 1 beta subcomplex subunit 4 [K03960]
- 126939064: NADH dehydrogenase (ubiquinone) 1 beta subcomplex subunit 4 [K03960]
- NDUFB4 (126949249): NADH dehydrogenase (ubiquinone) 1 beta subcomplex subunit 4 [K03960]
- NDUFB5 (126948391): NADH dehydrogenase (ubiquinone) 1 beta subcomplex subunit 5 [K03961]
- NDUFB6 (126937431): NADH dehydrogenase (ubiquinone) 1 beta subcomplex subunit 6 [K03962]
- NDUFB7 (126942449): NADH dehydrogenase (ubiquinone) 1 beta subcomplex subunit 7 [K03963]
- 126934694: NADH dehydrogenase (ubiquinone) 1 beta subcomplex subunit 8 [K03964]
- 126939420: NADH dehydrogenase (ubiquinone) 1 beta subcomplex subunit 8 [K03964]
- 126944751: NADH dehydrogenase (ubiquinone) 1 beta subcomplex subunit 8 [K03964]
- 126950876: NADH dehydrogenase (ubiquinone) 1 beta subcomplex subunit 8 [K03964]
- NDUFB8 (126963088): NADH dehydrogenase (ubiquinone) 1 beta subcomplex subunit 8 [K03964]
- NDUFB9 (126961397): NADH dehydrogenase (ubiquinone) 1 beta subcomplex subunit 9 [K03965]
- NDUFB10 (126944752): NADH dehydrogenase (ubiquinone) 1 beta subcomplex subunit 10 [K03966]
- NDUFC1 (126954622): NADH dehydrogenase (ubiquinone) 1 subunit C1 [K03967]
- NDUFC2 (126935701): NADH dehydrogenase (ubiquinone) 1 subunit C2 [K03968]
- GPAA1 (126960953): GPI-anchor transamidase subunit GAA1 [K05289]
- PIGK (126963133): GPI-anchor transamidase subunit K [K05290]
- PIGS (126938722): GPI-anchor transamidase subunit S [K05291]
- PIGT (126963818): GPI-anchor transamidase subunit T [K05292]
- PIGU (126964232): GPI-anchor transamidase subunit U [K05293]
- 126932751: cytochrome c [K08738]
- 126936610: cytochrome c [K08738]
- 126937973: cytochrome c [K08738]
- 126941401: cytochrome c [K08738]
- 126942126: cytochrome c [K08738]
- 126944405: cytochrome c [K08738]
- 126947125: cytochrome c [K08738]
- 126949081: cytochrome c [K08738]
- 126951393: cytochrome c [K08738]
- 126952962: cytochrome c [K08738]
- 126961774: cytochrome c [K08738]
- B4GALNT3 (126930231): beta-1,4-N-acetylgalactosaminyltransferase 3 [K09656; EC 2.4.1.244]
- B4GALNT4 (126936566): beta-1,4-N-acetylgalactosaminyltransferase 4 [K09657; EC 2.4.1.244]
- CHST8 (126941772): carbohydrate 4-sulfotransferase 8 [K09672; EC 2.8.2.-]
- CHST9 (126940973): carbohydrate 4-sulfotransferase 9 [K09673; EC 2.8.2.-]
- CHST10 (126934311): carbohydrate 3-sulfotransferase 10 [K09674; EC 2.8.2.-]
- B3GAT2 (126953941): galactosylgalactosylxylosylprotein 3-beta-glucuronosyltransferase 2 [K10157; EC 2.4.1.135]
- FADS1 (126935470): acyl-CoA (8-3)-desaturase (Delta-5 desaturase) [K10224; EC 1.14.19.44]
- 126930302: NADH dehydrogenase (ubiquinone) 1 beta subcomplex subunit 11 [K11351]
- NDUFB11 (126945660): NADH dehydrogenase (ubiquinone) 1 beta subcomplex subunit 11 [K11351]
- NDUFA12 (126930310): NADH dehydrogenase (ubiquinone) 1 alpha subcomplex subunit 12 [K11352]
- NDUFA13 (126942362): NADH dehydrogenase (ubiquinone) 1 alpha subcomplex subunit 13 [K11353]
- PDHX (126936309): dihydrolipoamide dehydrogenase-binding protein of pyruvate dehydrogenase complex [K13997]
- PFKFB1 (126946519): 6-phosphofructo-2-kinase / fructose-2,6-biphosphatase 1 [K19028; EC 2.7.1.105, 3.1.3.46]
- PFKFB2 (126949260): 6-phosphofructo-2-kinase / fructose-2,6-biphosphatase 2 [K19029; EC 2.7.1.105, 3.1.3.46]
- PFKFB4 (126948683): 6-phosphofructo-2-kinase / fructose-2,6-biphosphatase 4 [K19030; EC 2.7.1.105, 3.1.3.46]

The pathway described above: Metabolic pathways - Macaca thibetana thibetana (Pere David's macaque)
KEGG pathway mthb01100

Modules complete in this genome:
- Steroid hormone biosynthesis, cholesterol => pregnenolone => progesterone (M00107)
- C21-Steroid hormone biosynthesis, progesterone => corticosterone/aldosterone (M00108)
- C21-Steroid hormone biosynthesis, progesterone => cortisol/cortisone (M00109)
- C19/C18-Steroid hormone biosynthesis, pregnenolone => androstenedione => estrone (M00110)
- Serine biosynthesis, glycerate-3P => serine (M00020)
- GABA (gamma-Aminobutyrate) shunt (M00027)
- Thyroid hormone biosynthesis, tyrosine => triiodothyronine/thyroxine (M00043)
- C10-C20 isoprenoid biosynthesis, non-plant eukaryotes (M00367)
- Urea cycle (M00029)
- Methionine degradation (M00035)
- Ubiquinone biosynthesis, eukaryotes, 4-hydroxybenzoate + polyprenyl-PP => ubiquinone (M00128)
- Pyrimidine degradation, uracil => beta-alanine, thymine => 3-aminoisobutanoate (M00046)
- De novo purine biosynthesis, PRPP + glutamine => IMP (M00048)
- Adenine ribonucleotide biosynthesis, IMP => ADP,ATP (M00049)
- Guanine ribonucleotide biosynthesis, IMP => GDP,GTP (M00050)
- Pyrimidine ribonucleotide biosynthesis, UMP => UDP/UTP,CDP/CTP (M00052)
- Inositol phosphate metabolism, PI=> PIP2 => Ins(1,4,5)P3 => Ins(1,3,4,5)P4 (M00130)
- Inositol phosphate metabolism, Ins(1,3,4,5)P4 => Ins(1,3,4)P3 => myo-inositol (M00131)
- Inositol phosphate metabolism, Ins(1,3,4)P3 => phytate (M00132)
- Polyamine biosynthesis, arginine => ornithine => putrescine (M00134)
- Lysine degradation, lysine => saccharopine => acetoacetyl-CoA (M00032)
- Deoxyribonucleotide biosynthesis, ADP/GDP/CDP/UDP => dATP/dGTP/dCTP/dUTP (M00053)
- Methionine salvage pathway (M00034)
- Leucine degradation, leucine => acetoacetate + acetyl-CoA (M00036)
- beta-Oxidation, acyl-CoA synthesis (M00086)
- GABA biosynthesis, eukaryotes, putrescine => GABA (M00135)
- Lactosylceramide biosynthesis (M00066)
- C1-unit interconversion, eukaryotes (M00141)
- N-glycan precursor biosynthesis (M00055)
- O-glycan biosynthesis, mucin type core (M00056)
- Glycosaminoglycan biosynthesis, linkage tetrasaccharide (M00057)
- Glycosaminoglycan biosynthesis, chondroitin sulfate backbone (M00058)
- Glycosaminoglycan biosynthesis, heparan sulfate backbone (M00059)
- Cysteine biosynthesis, homocysteine + serine => cysteine (M00338)
- Melatonin biosynthesis, animals, tryptophan => serotonin => melatonin (M00037)
- Tryptophan metabolism, tryptophan => kynurenine => 2-aminomuconate (M00038)
- Catecholamine biosynthesis, tyrosine => dopamine => noradrenaline => adrenaline (M00042)
- Tyrosine degradation, tyrosine => homogentisate (M00044)
- Histidine degradation, histidine => N-formiminoglutamate => glutamate (M00045)
- Creatine pathway (M00047)
- NADH dehydrogenase (ubiquinone) Fe-S protein/flavoprotein complex, mitochondria (M00143)
- NADH dehydrogenase (ubiquinone) 1 alpha subcomplex (M00146)
- NADH dehydrogenase (ubiquinone) 1 beta subcomplex (M00147)
- Succinate dehydrogenase (ubiquinone) (M00148)
- Citrate cycle, first carbon oxidation, oxaloacetate => 2-oxoglutarate (M00010)
- Citrate cycle, second carbon oxidation, 2-oxoglutarate => oxaloacetate (M00011)
- Glycolysis, core module involving three-carbon compounds (M00002)
- Gluconeogenesis, oxaloacetate => fructose-6P (M00003)
- Pentose phosphate pathway (Pentose phosphate cycle) (M00004)
- PRPP biosynthesis, ribose-5P => PRPP (M00005)
- Pentose phosphate pathway, oxidative phase, glucose-6P => ribulose-5P (M00006)
- Glycolysis (Embden-Meyerhof pathway), glucose => pyruvate (M00001)
- Glutathione biosynthesis, glutamate => glutathione (M00118)
- Fatty acid elongation in endoplasmic reticulum (M00415)
- Pentose phosphate pathway, non-oxidative phase, fructose-6P => ribose-5P (M00007)
- Citrate cycle (TCA cycle, Krebs cycle) (M00009)
- Cholecalciferol biosynthesis (M00103)
- Bile acid biosynthesis, cholesterol => cholate/chenodeoxycholate (M00104)
- Conjugated bile acid biosynthesis, cholate => taurocholate/glycocholate (M00106)
- Glucuronate pathway (uronate pathway) (M00014)
- Proline biosynthesis, glutamate => proline (M00015)
- Acylglycerol degradation (M00098)
- Sphingosine biosynthesis (M00099)
- Sphingosine degradation (M00100)
- Propanoyl-CoA metabolism, propanoyl-CoA => succinyl-CoA (M00741)
- UDP-Glc biosynthesis, Glc => UDP-Glc (M00549)
- Betaine biosynthesis, choline => betaine (M00555)
- Glycine cleavage system (M00621)
- Galactose degradation, Leloir pathway, galactose => alpha-D-glucose-1P (M00632)
- UDP-Gal biosynthesis, Gal => UDP-Gal (M00554)
- Sulfoglycolipids biosynthesis, ceramide/1-alkyl-2-acylglycerol => sulfatide/seminolipid (M00067)
- Glycosphingolipid biosynthesis, globo-series, LacCer => Gb4Cer (M00068)
- Glycosphingolipid biosynthesis, ganglio series, LacCer => GT3 (M00069)
- Glycosphingolipid biosynthesis, lacto-series, LacCer => Lc4Cer (M00070)
- Glycosphingolipid biosynthesis, neolacto-series, LacCer => nLc4Cer (M00071)
- N-glycosylation by oligosaccharyltransferase (M00072)
- N-glycan precursor trimming (M00073)
- N-glycan biosynthesis, complex type (M00075)
- Dermatan sulfate degradation (M00076)
- Chondroitin sulfate degradation (M00077)
- V-type ATPase, eukaryotes (M00160)
- Heparan sulfate degradation (M00078)
- Keratan sulfate degradation (M00079)
- Fatty acid biosynthesis, initiation (M00082)
- Fatty acid biosynthesis, elongation (M00083)
- Pyruvate oxidation, pyruvate => acetyl-CoA (M00307)
- Fatty acid elongation in mitochondria (M00085)
- beta-Oxidation (M00087)
- Triacylglycerol biosynthesis (M00089)
- Phosphatidylcholine (PC) biosynthesis, choline => PC (M00090)
- Phosphatidylcholine (PC) biosynthesis, PE => PC (M00091)
- Phosphatidylethanolamine (PE) biosynthesis, ethanolamine => PE (M00092)
- Ceramide biosynthesis (M00094)
- beta-Oxidation, peroxisome, VLCFA (M00861)
- Fatty acid biosynthesis in mitochondria, animals (M00873)
- Tetrahydrobiopterin biosynthesis, GTP => BH4 (M00842)
- Arginine biosynthesis, ornithine => arginine (M00844)
- Glycogen degradation, glycogen => glucose-6P (M00855)
- Glycogen biosynthesis, glucose-1P => glycogen/starch (M00854)
- Lipoic acid biosynthesis, eukaryotes, octanoyl-ACP => dihydrolipoyl-H (M00882)
- Lipoic acid biosynthesis, animals and bacteria, octanoyl-ACP => dihydrolipoyl-H => dihydrolipoyl-E2 (M00883)
- Molybdenum cofactor biosynthesis, GTP => molybdenum cofactor (M00880)
- UDP-GlcNAc biosynthesis, eukaryotes, Fru-6P => UDP-GlcNAc (M00892)
- O-glycan biosynthesis, mannose type (core M3) (M00872)
- beta-Oxidation, peroxisome, tri/dihydroxycholestanoyl-CoA => choloyl/chenodeoxycholoyl-CoA (M00862)
- Pyrimidine deoxyribonucleotide biosynthesis, UDP => dTTP (M00938)
- Proline degradation, proline => glutamate (M00970)
- Proline metabolism (M00972)
- Guanine ribonucleotide degradation, GMP => Urate (M00959)
- CMP-Neu5Ac/Neu5Gc biosynthesis, animals, UDP-GlcNAc => CMP-Neu5Ac => CMP-Neu5Gc (M00955)
- Betaine metabolism, animals, betaine => glycine (M00974)
- Adenine ribonucleotide degradation, AMP => Urate (M00958)
- NAD biosynthesis, tryptophan => quinolinate => NAD (M00912)
- GDP-L-Fuc biosynthesis, GDP-Man => GDP-L-Fuc (M01016)
- C19-Steroid hormone biosynthesis (androgen backdoor pathway), pregnenolone => androsterone => dihydrotestosterone (M00977)
- GPI-anchor remodeling (M00983)
- UDP-GlcNAc biosynthesis, GlcNAc => UDP-GlcNAc (M01003)
- GDP-Man biosynthesis, Man => GDP-Man (M01015)
- GDP-L-Fuc biosynthesis, L-Fuc => GDP-L-Fuc (M01001)
- GDP-Man biosynthesis, Fru-6P => GDP-Man (M01000)
- C19-Steroid hormone biosynthesis, pregnenolone => testosterone => dihydrotestosterone (M00976)

Related pathways:
- Glycolysis / Gluconeogenesis; Citrate cycle (TCA cycle); Pentose phosphate pathway; Pentose and glucuronate interconversions; Fructose and mannose metabolism; Galactose metabolism; Ascorbate and aldarate metabolism; Fatty acid biosynthesis; Fatty acid elongation; Fatty acid degradation; Steroid biosynthesis; Primary bile acid biosynthesis; Ubiquinone and other terpenoid-quinone biosynthesis; Steroid hormone biosynthesis; Oxidative phosphorylation; Arginine biosynthesis; Purine metabolism; Caffeine metabolism; Pyrimidine metabolism; Alanine, aspartate and glutamate metabolism; Glycine, serine and threonine metabolism; Cysteine and methionine metabolism; Valine, leucine and isoleucine degradation; Valine, leucine and isoleucine biosynthesis; Lysine degradation; Arginine and proline metabolism; Histidine metabolism; Tyrosine metabolism; Phenylalanine metabolism; Tryptophan metabolism; Phenylalanine, tyrosine and tryptophan biosynthesis; beta-Alanine metabolism; Taurine and hypotaurine metabolism; Phosphonate and phosphinate metabolism; Selenocompound metabolism; D-Amino acid metabolism; Glutathione metabolism; Starch and sucrose metabolism; N-Glycan biosynthesis; Other glycan degradation; Mucin type O-glycan biosynthesis; Various types of N-glycan biosynthesis; Other types of O-glycan biosynthesis; Mannose type O-glycan biosynthesis; Amino sugar and nucleotide sugar metabolism; Neomycin, kanamycin and gentamicin biosynthesis; Glycosaminoglycan degradation; Glycosaminoglycan biosynthesis - chondroitin sulfate / dermatan sulfate; Glycosaminoglycan biosynthesis - keratan sulfate; Glycosaminoglycan biosynthesis - heparan sulfate / heparin; Biosynthesis of various nucleotide sugars; Glycerolipid metabolism; Inositol phosphate metabolism; Glycosylphosphatidylinositol (GPI)-anchor biosynthesis; Glycerophospholipid metabolism; Ether lipid metabolism; Arachidonic acid metabolism; Linoleic acid metabolism; alpha-Linolenic acid metabolism; Sphingolipid metabolism; Glycosphingolipid biosynthesis - lacto and neolacto series; Glycosphingolipid biosynthesis - globo and isoglobo series; Glycosphingolipid biosynthesis - ganglio series; Pyruvate metabolism; Glyoxylate and dicarboxylate metabolism; Propanoate metabolism; Butanoate metabolism; One carbon pool by folate; Thiamine metabolism; Riboflavin metabolism; Vitamin B6 metabolism; Nicotinate and nicotinamide metabolism; Pantothenate and CoA biosynthesis; Biotin metabolism; Lipoic acid metabolism; Folate biosynthesis; Retinol metabolism; Porphyrin metabolism; Terpenoid backbone biosynthesis; Nitrogen metabolism; Sulfur metabolism; Metabolism of xenobiotics by cytochrome P450; Drug metabolism - cytochrome P450; Drug metabolism - other enzymes; Biosynthesis of unsaturated fatty acids
